A KEGG organism pathway
Organism: Bifidobacterium catenulatum DSM 16992 = JCM 1194 = LMG 11043 (Prokaryotes > Bacteria > Actinomycetota > Bifidobacterium)
Projected from a reference pathway through KEGG orthologs, so not all of it need apply to this organism.

Reaction sequence 1:
Step 1: 3-Phospho-D-glycerate => 3-Phosphonooxypyruvate. 3-Phospho-D-glycerate + NAD+ <=> 3-Phosphonooxypyruvate + NADH + H+ (R01513, EC 1.1.1.95). Catalysed by D-3-phosphoglycerate dehydrogenase / 2-oxoglutarate reductase: BBCT_1218.
Step 2: 3-Phosphonooxypyruvate => O-Phospho-L-serine. O-Phospho-L-serine + 2-Oxoglutarate <=> 3-Phosphonooxypyruvate + L-Glutamate (R04173, EC 2.6.1.52). Catalysed by phosphoserine aminotransferase: BBCT_0372.
Step 3: O-Phospho-L-serine => L-Serine. O-Phospho-L-serine + H2O <=> L-Serine + Orthophosphate (R00582, EC 3.1.3.3). Catalysed by phosphoserine phosphatase: BBCT_0547.

Further reactions:
Glycine => L-Serine. 5,10-Methylenetetrahydrofolate + Glycine + H2O <=> Tetrahydrofolate + L-Serine (R00945, EC 2.1.2.1). Catalysed by glycine hydroxymethyltransferase: BBCT_1002.
2-Phospho-D-glycerate <=> Phosphoenolpyruvate. 2-Phospho-D-glycerate <=> Phosphoenolpyruvate + H2O (R00658, EC 4.2.1.11). Catalysed by enolase 1/2/3: BBCT_0670.
Phosphoenolpyruvate => Oxaloacetate. Orthophosphate + Oxaloacetate <=> H2O + Phosphoenolpyruvate + CO2 (R00345, EC 4.1.1.31). Catalysed by phosphoenolpyruvate carboxylase: BBCT_0015.
Acetate <=> Acetyl phosphate. ATP + Acetate <=> ADP + Acetyl phosphate (R00315, EC 2.7.2.1). Catalysed by acetate kinase: BBCT_0734.
Acetyl phosphate <=> Acetyl-CoA. Acetyl-CoA + Orthophosphate <=> CoA + Acetyl phosphate (R00230, EC 2.3.1.8). Catalysed by phosphate acetyltransferase: BBCT_0733.
Glycerone phosphate <=> D-Fructose 1,6-bisphosphate. D-Fructose 1,6-bisphosphate <=> Glycerone phosphate + D-Glyceraldehyde 3-phosphate (R01068, EC 4.1.2.13). Catalysed by fructose-bisphosphate aldolase, class II: BBCT_0052.
L-Serine => 5,10-Methylenetetrahydromethanopterin. L-Serine + 5,6,7,8-Tetrahydromethanopterin <=> 5,10-Methylenetetrahydromethanopterin + Glycine + H2O (R09099, EC 2.1.2.1). Catalysed by glycine hydroxymethyltransferase: BBCT_1002.
2-Phospho-D-glycerate <=> 3-Phospho-D-glycerate (R01518, EC 5.4.2.11). Catalysed by 2,3-bisphosphoglycerate-dependent phosphoglycerate mutase: BBCT_0896, BBCT_0367.

Compounds on the reference map, across all species:
CO2; Pyruvate; Acetyl-CoA; Acetate; Oxaloacetate; Glycine; Glyoxylate; Formate; L-Serine; Formaldehyde; Phosphoenolpyruvate; L-Tyrosine; D-Fructose 6-phosphate; Tetrahydrofolate; Glycerone phosphate; D-Glyceraldehyde 3-phosphate; Methanol; 5,10-Methylenetetrahydrofolate; (S)-Malate; Hydroxypyruvate; Glycerone; 3-Phospho-D-glycerate; D-Ribulose 5-phosphate; Methylamine; Acetyl phosphate; D-Xylulose 5-phosphate; CO; D-Glycerate; 2-Oxoadipate; D-Fructose 1,6-bisphosphate; Tyramine; Dimethylamine; Trimethylamine; Sulfoacetaldehyde; 2-Phospho-D-glycerate; Methanofuran; Coenzyme F420; Formylmethanofuran; O-Phospho-L-serine; S-Formylglutathione; N-Methyl-L-glutamate; Reduced coenzyme F420; Trimethylamine N-oxide; 5,6,7,8-Tetrahydromethanopterin; 5-Formyl-5,6,7,8-tetrahydromethanopterin; Methane; 3-Phosphonooxypyruvate; Coenzyme M; 2-(Methylthio)ethanesulfonate; 5,10-Methenyltetrahydromethanopterin; L-Malyl-CoA; 5,10-Methylenetetrahydromethanopterin; 5-Methyl-5,6,7,8-tetrahydromethanopterin; Coenzyme B; 5-Amino-6-(1-D-ribitylamino)uracil; Coenzyme M 7-mercaptoheptanoylthreonine-phosphate heterodisulfide; 3-Sulfopyruvate; D-arabino-Hex-3-ulose 6-phosphate; (2R)-O-Phospho-3-sulfolactate; (2R)-3-Sulfolactate; S-(Hydroxymethyl)glutathione; (R)-(Homo)2-citrate; 2-Oxopimelate; 2-Oxosuberate; 7-Oxoheptanoic acid; 7-Mercaptoheptanoic acid; 7-Mercaptoheptanoylthreonine; (-)-threo-Iso(homo)2-citrate; (R)-(Homo)3-citrate; (-)-threo-Iso(homo)3-citrate; 5-Methyl-H4SPT; Tetrahydrosarcinapterin; Coenzyme F420-3; Coenzyme F420-1; Coenzyme F420-0; 7,8-Didemethyl-8-hydroxy-5-deazariboflavin; (2S)-Lactyl-2-diphospho-5'-guanosine; (2S)-2-Phospholactate; cis-(Homo)2-aconitate; cis-(Homo)3-aconitate; gamma-Glutamyltyramine; (5-Formylfuran-3-yl)methyl phosphate; [5-(Aminomethyl)furan-3-yl]methyl phosphate; [5-(Aminomethyl)furan-3-yl]methyl diphosphate; (4-{4-[2-(gamma-L-Glutamylamino)ethyl]phenoxymethyl}furan-2-yl)methanamine; 5-Amino-5-(4-hydroxybenzyl)-6-(D-ribitylimino)-5,6-dihydrouracil; Dehydro coenzyme F420-0; Enolpyruvoyl-2-diphospho-5'-guanosine

This pathway is Methane metabolism - Bifidobacterium catenulatum DSM 16992 = JCM 1194 = LMG 11043.
KEGG pathway bcat00680
Class: Metabolism > Energy metabolism

Methane is metabolized principally by methanotrophs and methanogens in the global carbon cycle. Methanotrophs consume methane as the only source of carbon, while methanogens produce methane as a metabolic byproduct. Methylotrophs, which are microorganisms that can obtain energy for growth by oxidizing one-carbon compounds, such as methanol and methane, are situated between methanotrophs and methanogens. Methanogens can obtain energy for growth by converting a limited number of substrates to methane under anaerobic conditions. Three types of methanogenic pathways are known: CO2 to methane, methanol to methane, and acetate to methane. Methanogens use 2-mercaptoethanesulfonate (CoM; coenzyme M) as the terminal methyl carrier in methanogenesis and have four enzymes for CoM biosynthesis. Coenzyme B-Coenzyme M heterodisulfide reductase (Hdr), requiring for the final reaction steps of methanogenic pathway, is divided into two types: cytoplasmic HdrABC in most methanogens and membrane-bound HdrED in Methanosarcina species. In methanotrophs and methyltrophs methane is oxidized to form formaldehyde, which is at the diverging point for further oxidation to CO2 for energy source and assimilation for biosynthesis. There are three pathways that convert formaldehyde to C2 or C3 compounds: serine pathway, ribulose monophosphate pathway, and xylulose monophosphate pathway. The first two pathways are found in prokaryotes and the third is found in yeast. As a special case of methylotrophs, various amines can be used as carbon sources in trimethylamine metabolism.

Modules complete in this genome:
Serine biosynthesis, glycerate-3P => serine (M00020)

Related pathways:
Glycolysis / Gluconeogenesis; Pentose phosphate pathway; Glycine, serine and threonine metabolism; Lysine biosynthesis; Glyoxylate and dicarboxylate metabolism; Other carbon fixation pathways; Riboflavin metabolism; Folate biosynthesis; Nitrogen metabolism; Sulfur metabolism
